Cysteine and methionine metabolism in Romboutsia maritimum
Subsystem of 2020948.0 (lanl/friendlyNets), a genome-scale metabolic model of Romboutsia maritimum. It holds 12 reactions and 18 genes.
The model file names no subsystems; reactions are grouped by the subsystem or pathway that their identifiers have in BiGG, VMH, KEGG or MetaCyc, so a group may be only a fragment of its pathway.

- Acetyl-CoA + L-Serine -> CoA + O-Acetyl-L-serine in the cytosol. acetyl-CoA:L-serine O-acetyltransferase (EC 2.3.1.30), encoded by WP_095405535.1.
- H2S + O-Acetyl-L-serine -> Acetate + L-Cysteine in the cytosol. O3-acetyl-L-serine:hydrogen-sulfide 2-amino-2-carboxyethyltransferase (EC 2.5.1.47, 2.5.1.65), encoded by WP_095405536.1.
- 2-Oxoglutarate + L-Cysteine <-> Mercaptopyruvate + L-Glutamate in the cytosol. L-Cysteine:2-oxoglutarate aminotransferase (EC 2.6.1.1, 2.6.1.3), encoded by WP_199533645.1 or WP_095405743.1 or WP_095405429.1 or WP_095405972.1 or WP_095406399.1 or WP_095404957.1.
- H2O + S-Adenosyl-homocysteine <-> Adenine + S-Ribosylhomocysteine in the cytosol. S-Adenosyl-L-homocysteine homocysteinylribohydrolase (EC 3.2.2.9), encoded by WP_095404739.1.
- 5-Methylthioadenosine + H2O <-> Adenine + 5-Methylthio-D-ribose in the cytosol. Methylthioadenosine methylthioribohydrolase (EC 3.2.2.16, 3.2.2.9), encoded by WP_095404739.1 and WP_095404739.1.
- H2O + S-Adenosyl-homocysteine <-> Homocysteine + Adenosine in the cytosol. S-Adenosyl-L-homocysteine hydrolase (EC 3.3.1.1), encoded by WP_095406759.1.
- Homocysteine + 5-Methyltetrahydrofolate <-> L-Methionine + Tetrahydrofolate in the cytosol. 5-Methyltetrahydrofolate:L-homocysteine S-methyltransferase (EC 2.1.1.13), encoded by WP_095406737.1 or WP_095406738.1.
- H2O + ATP + L-Methionine -> Phosphate + PPi + S-Adenosyl-L-methionine + H+ in the cytosol. ATP:L-methionine S-adenosyltransferase (EC 2.5.1.6), encoded by WP_095405865.1 or WP_095406584.1.
- S-Adenosyl-L-methionine + H+ -> CO2 + S-Adenosylmethioninamine in the cytosol. S-adenosyl-L-methionine carboxy-lyase [(5-deoxy-5-adenosyl)(3-aminopropyl)methylsulfonium-forming] (EC 4.1.1.50), encoded by WP_199533633.1.
- S-Adenosylmethioninamine + Putrescine -> H+ + 5-Methylthioadenosine + Spermidine in the cytosol. S-Adenosylmethioninamine:putrescine 3-aminopropyltransferase (EC 2.5.1.16), encoded by WP_095405863.1.
- H2O + L-Methionine <-> MTTL + NH3 + 2-Oxobutyrate in the cytosol. L-methionine methanethiol-lyase (deaminating;2-oxobutanoate-forming) (EC 4.4.1.11), encoded by WP_095404427.1.
- 3-Sulfinoalanine + H+ <-> Sulfur dioxide + L-Alanine in the cytosol. 3-Sulfino-L-alanine 4-carboxy-lyase (EC 4.1.1.12), encoded by WP_095404482.1.

Genes: WP_095405535.1, WP_095404739.1, WP_095405536.1, WP_095405865.1, WP_095406584.1, WP_199533645.1, WP_095405743.1, WP_095405429.1, WP_095405972.1, WP_095406399.1, WP_095404957.1, WP_095404427.1, WP_095406737.1, WP_095406738.1, WP_095405863.1, WP_095406759.1, WP_199533633.1, WP_095404482.1